E. coli iJR904 (bioasp/meneco-pp): Anaplerotic Reactions
Organism: an organism or community that the file does not name
7 reactions.
The model file names no subsystems; reactions are grouped by the subsystem or pathway that their identifiers have in BiGG, VMH, KEGG or MetaCyc, so a group may be only a fragment of its pathway.

1. Isocitrate lyase, EC 4.1.3.1
   Isocitrate => Succinate + Glyoxylate  (cytosol)

2. Malate synthase, EC 2.3.3.9
   Acetyl-CoA + Glyoxylate + H2O => H+ + mal-L + CoA  (cytosol)

3. Malic enzyme (NAD), EC 1.1.1.38, 1.1.1.39
   mal-L + NAD+ => Pyruvate + CO2 + NADH  (cytosol)

4. Malic enzyme (NADP), EC 1.1.1.40
   mal-L + NADP+ => Pyruvate + CO2 + NADPH  (cytosol)

5. Inorganic diphosphatase, EC 3.6.1.1
   H2O + Diphosphate => H+ + 2 Phosphate  (cytosol)

6. Phosphoenolpyruvate carboxylase, EC 4.1.1.31
   CO2 + H2O + Phosphoenolpyruvate => H+ + Phosphate + Oxaloacetate  (cytosol)

7. Phosphoenolpyruvate carboxykinase, EC 4.1.1.49
   ATP C10H12N5O13P3 + Oxaloacetate => CO2 + ADP C10H12N5O10P2 + Phosphoenolpyruvate  (cytosol)